A KEGG organism pathway
Organism: Ketogulonicigenium vulgare WSH-001 (Prokaryotes > Bacteria > Alphaproteobacteria > Ketogulonicigenium)
Derived from the reference map by orthology, which does not show that the pathway is active here.

[Reaction sequence 1]
Step 1: D-Glucose 1-phosphate => dTDP-glucose. dTTP + D-Glucose 1-phosphate <=> Diphosphate + dTDP-glucose (R02328, EC 2.7.7.24). Catalysed by glucose-1-phosphate thymidylyltransferase: rfbA (KVU_2402).
Step 2: dTDP-glucose => dTDP-4-oxo-6-deoxy-D-glucose. dTDP-glucose <=> dTDP-4-oxo-6-deoxy-D-glucose + H2O (R06513, EC 4.2.1.46). Catalysed by dTDP-glucose 4,6-dehydratase: rfbB (KVU_2172).
Step 3: dTDP-4-oxo-6-deoxy-D-glucose <=> dTDP-4-dehydro-beta-L-rhamnose (R06514, EC 5.1.3.13). Catalysed by dTDP-4-dehydrorhamnose 3,5-epimerase: rfbC (KVU_2171).
Step 4: dTDP-4-dehydro-beta-L-rhamnose => dTDP-L-rhamnose. dTDP-L-rhamnose + NADP+ <=> dTDP-4-dehydro-beta-L-rhamnose + NADPH + H+ (R02777, EC 1.1.1.133). Catalysed by dTDP-4-dehydrorhamnose reductase: KVU_2403.

[Reaction sequence 2]
Step 1: GDP-mannose => GDP-4-dehydro-6-deoxy-D-mannose. GDP-mannose <=> GDP-4-dehydro-6-deoxy-D-mannose + H2O (R00888, EC 4.2.1.47). Catalysed by GDPmannose 4,6-dehydratase: gmd (KVU_0621).
Step 2: GDP-4-dehydro-6-deoxy-D-mannose => GDP-L-fucose. GDP-L-fucose + NADP+ <=> GDP-4-dehydro-6-deoxy-D-mannose + NADPH + H+ (R05692, EC 1.1.1.271). Catalysed by GDP-L-fucose synthase: fcl (KVU_0622).

[Reaction sequence 3 (genes listed for only part of it)]
Step 1: D-Ribulose 5-phosphate <=> D-Arabinose 5-phosphate. D-Arabinose 5-phosphate <=> D-Ribulose 5-phosphate (R01530, EC 5.3.1.13). Catalysed by arabinose-5-phosphate isomerase: kdsD (KVU_1317).
Step 2: D-Arabinose 5-phosphate => 3-Deoxy-D-manno-octulosonate 8-phosphate. 3-Deoxy-D-manno-octulosonate 8-phosphate + Orthophosphate <=> Phosphoenolpyruvate + D-Arabinose 5-phosphate + H2O (R03254, EC 2.5.1.55). Catalysed by 2-dehydro-3-deoxyphosphooctonate aldolase (KDO 8-P synthase): kdsA (KVU_2449).
Step 3: 3-Deoxy-D-manno-octulosonate 8-phosphate => 3-Deoxy-D-manno-octulosonate. Reaction R03350. No gene is listed for this step.
Step 4: 3-Deoxy-D-manno-octulosonate => CMP-3-deoxy-D-manno-octulosonate. CTP + 3-Deoxy-D-manno-octulosonate <=> Diphosphate + CMP-3-deoxy-D-manno-octulosonate (R03351, EC 2.7.7.38). Catalysed by 3-deoxy-manno-octulosonate cytidylyltransferase (CMP-KDO synthetase): kdsB (KVU_2199).

[Reaction sequence 4 (genes listed for only part of it)]
Step 1: Sedoheptulose 7-phosphate <=> D-glycero-alpha-D-manno-Heptose 7-phosphate (R09769, EC 5.3.1.28). Catalysed by D-sedoheptulose 7-phosphate isomerase: gmhA (KVU_0339).
Step 2: D-glycero-alpha-D-manno-Heptose 7-phosphate => D-glycero-alpha-D-manno-Heptose 1,7-bisphosphate. D-glycero-alpha-D-manno-Heptose 7-phosphate + ATP <=> D-glycero-alpha-D-manno-Heptose 1,7-bisphosphate + ADP (R09770, EC 2.7.1.168). Catalysed by D-glycero-alpha-D-manno-heptose-7-phosphate kinase: lmbP (KVU_0341).
Step 3: D-glycero-alpha-D-manno-Heptose 1,7-bisphosphate => D-glycero-alpha-D-manno-Heptose 1-phosphate. Reaction R09771. No gene is listed for this step.
Step 4: D-glycero-alpha-D-manno-Heptose 1-phosphate => GDP-D-glycero-alpha-D-manno-heptose. Reaction R09772. No gene is listed for this step.

[Further reactions]
Sedoheptulose 7-phosphate <=> D-glycero-beta-D-manno-Heptose 7-phosphate (R05645, EC 5.3.1.28). Catalysed by D-sedoheptulose 7-phosphate isomerase: gmhA.
D-Mannose 1-phosphate <=> GDP-mannose. GTP + D-Mannose 1-phosphate <=> Diphosphate + GDP-mannose (R00885, EC 2.7.7.13). Catalysed by mannose-1-phosphate guanylyltransferase: xanB (KVU_2374).
D-Glucose 1-phosphate <=> UDP-glucose. UTP + D-Glucose 1-phosphate <=> Diphosphate + UDP-glucose (R00289, EC 2.7.7.9). Catalysed by UTP--glucose-1-phosphate uridylyltransferase: gtaB (KVU_2198).
N-Acetyl-alpha-D-glucosamine 1-phosphate => UDP-N-acetyl-alpha-D-glucosamine. UTP + N-Acetyl-alpha-D-glucosamine 1-phosphate <=> Diphosphate + UDP-N-acetyl-alpha-D-glucosamine (R00416, EC 2.7.7.23). Catalysed by bifunctional UDP-N-acetylglucosamine pyrophosphorylase / glucosamine-1-phosphate N-acetyltransferase: glmU (KVU_1828).

Name of this pathway: O-Antigen nucleotide sugar biosynthesis - Ketogulonicigenium vulgare WSH-001
KEGG pathway kvl00541
Class: Metabolism > Glycan biosynthesis and metabolism

[Modules complete in this genome]
dTDP-L-Rha biosynthesis, Glc-1P => dTDP-L-Rha (M00793)
GDP-L-Fuc biosynthesis, GDP-Man => GDP-L-Fuc (M01016)
